Nucleotide Metabolism in an organism or community that the file does not name
Subsystem of SRR9219941.asm1 (Gibbons-Lab/2021_microbiome_course_data), a genome-scale metabolic model of an organism or community that the file does not name. It holds 47 reactions and 19 genes.
The model file names no subsystems; reactions are grouped by the subsystem or pathway that their identifiers have in BiGG, VMH, KEGG or MetaCyc, so a group may be only a fragment of its pathway.

- AMP + Inorganic triphosphate <-> ADP + Diphosphate in the cytosol. Adenylate kinase (Inorganic triphosphate) (EC 2.7.4.3), encoded by k141_89_24. MetaNetX MNXR95451.
- AMP + Inorganic triphosphate <-> ADP + Diphosphate in the cytosol. Adenylate kinase (Inorganic triphosphate), encoded by k141_89_24.
- 5-amino-1-(5-phospho-D-ribosyl)imidazole + ATP + Bicarbonate -> 5-amino-1-(5-phospho-D-ribosyl)imidazole-4-carboxylate + ADP + H+ + Phosphate in the cytosol. NCAIR synthetase and NCAIR mutase, encoded by k141_27_24 and k141_27_25.
- ATP + Pyridoxamine -> ADP + Pyridoxamine 5'-phosphate + H+ in the cytosol. ATP pyridoxal 5'-phosphotransferase, encoded by k141_253_57.
- ATP + CO2 + Ammonium -> ADP + Carbamoyl phosphate + 2 H+ in the cytosol. Carbamate kinase, encoded by k141_92_11.
- L-Aspartate + Carbamoyl phosphate -> N-Carbamoyl-L-aspartate + H+ + Phosphate in the cytosol. Aspartate carbamoyltransferase, encoded by k141_79_26.
- Cytidine + DTTP <-> CMP + DTDP + H+ in the cytosol. DTTP cytidine 5'-phosphotransferase, encoded by k141_253_26.
- ATP + Ammonium + UTP -> ADP + CTP + 2 H+ + Phosphate in the cytosol. CTP synthase  NH3 (EC 6.3.4.2), encoded by k141_254_72. Rhea 16597, 16598; KEGG R00571; MetaNetX MNXR96944.
- ATP + Cytidine -> ADP + CMP + H+ in the cytosol. Cytidine kinase (ATP), encoded by k141_253_26.
- Cytidine + GTP -> CMP + GDP + H+ in the cytosol. Cytidine kinase (GTP), encoded by k141_253_26.
- Cytidine + DGTP <-> CMP + DGDP + H+ in the cytosol. Cytidylate kinase (dCMP,dGTP), encoded by k141_253_26.
- Cytidine + DATP -> CMP + DADP + H+ in the cytosol. DATP cytidine 5'-phosphotransferase, encoded by k141_253_26.
- DATP + Uridine -> DADP + UMP + H+ in the cytosol. DATP uridine 5'-phosphotransferase, encoded by k141_253_26.
- Cytidine + DCTP -> CMP + DCDP + H+ in the cytosol. DCTP cytidine 5'-phosphotransferase, encoded by k141_253_26.
- DGTP + Uridine -> DGDP + UMP + H+ in the cytosol. DGTP uridine 5'-phosphotransferase, encoded by k141_253_26.
- (S)-Dihydroorotate + Nicotinamide adenine dinucleotide -> H+ + Nicotinamide adenine dinucleotide - reduced + Orotate in the cytosol. Dihydoorotic acid dehydrogenase NAD, encoded by k141_58_128.
- ATP + Deoxyribose -> 2-Deoxy-D-ribose 5-phosphate + ADP + H+ in the cytosol. Deoxyribokinase, encoded by k141_73_6.
- DTTP + Uridine -> DTDP + UMP + H+ in the cytosol. DTTP uridine 5'-phosphotransferase, encoded by k141_253_26.
- Cytidine + DUTP -> CMP + DUDP + H+ in the cytosol. DUTP cytidine 5'-phosphotransferase, encoded by k141_253_26.
- DUTP + H2O -> DUMP + Diphosphate + H+ in the cytosol. DUTP diphosphatase, encoded by k141_121_46.
- DUMP + H2O -> Deoxyuridine + Phosphate in the cytosol. 5'-nucleotidase (dUMP), encoded by k141_89_18.
- Deoxyuridine + Phosphate <-> 2-Deoxy-D-ribose 1-phosphate + Uracil in the cytosol. Deoxyuridine phosphorylase, encoded by k141_172_47 or k141_172_49.
- Deoxyadenosine + Phosphate <-> 2-Deoxy-D-ribose 1-phosphate + Adenine in the cytosol. Purine-nucleoside phosphorylase (Deoxyadenosine), encoded by k141_172_49.
- Deoxyguanosine + Phosphate <-> 2-Deoxy-D-ribose 1-phosphate + Guanine in the cytosol. Purine-nucleoside phosphorylase (Deoxyguanosine), encoded by k141_172_49.
- Deoxyinosine + Phosphate <-> 2-Deoxy-D-ribose 1-phosphate + Hypoxanthine in the cytosol. Purine-nucleoside phosphorylase (Deoxyinosine), encoded by k141_172_49.
- Inosine + Phosphate <-> Hypoxanthine + Alpha-D-Ribose 1-phosphate in the cytosol. Purine-nucleoside phosphorylase (Inosine), encoded by k141_172_49.
- Adenosine + Phosphate <-> Adenine + Alpha-D-Ribose 1-phosphate in the cytosol. Purine-nucleoside phosphorylase (Adenosine), encoded by k141_172_49.
- Phosphate + Xanthosine <-> Alpha-D-Ribose 1-phosphate + Xanthine in the cytosol. Purine-nucleoside phosphorylase (Xanthosine), encoded by k141_172_49.
- Cytidine + Phosphate <-> Cytosine + Alpha-D-Ribose 1-phosphate in the cytosol. Pyrimidine-nucleoside phosphorylase (cytosine), encoded by k141_172_47.
- DUTP + Uridine -> DUDP + UMP + H+ in the cytosol. DUTP uridine 5'-phosphotransferase, encoded by k141_253_26.
- ATP + L-Glutamate + TRNA (Glu) -> AMP + L-Glutamyl-tRNA(Glu) + Diphosphate in the cytosol. Glutamyl-tRNA synthetase, encoded by k141_65_4.
- 5-Methylcytosine + H2O + H+ -> Ammonium + Thymine in the cytosol. 5-Methylcytosine aminohydrolase (EC 3.5.4.1), encoded by k141_213_11 or k141_89_151. Rhea 30759, 30760; KEGG R01411; MetaNetX MNXR101425.
- DITP(4-) + H2O -> DIMP C10H12N4O7P + Diphosphate + H+ in the cytosol. Nucleoside triphosphate pyrophosphorylase (ditp), encoded by k141_92_103.
- H2O + XTP -> Diphosphate + Xanthosine 5'-phosphate + H+ in the cytosol. Nucleoside triphosphate pyrophosphorylase (xtp), encoded by k141_92_103.
- DGTP + H2O -> DGMP + Diphosphate + H+ in the cytosol. Nucleoside triphosphate pyrophosphorylase (dgtp), encoded by k141_92_103.
- GTP + H2O -> GMP + Diphosphate + H+ in the cytosol. Nucleoside triphosphate pyrophosphorylase (gtp), encoded by k141_92_103.
- H2O + UTP -> Diphosphate + UMP + H+ in the cytosol. Nucleoside triphosphate pyrophosphorylase (utp), encoded by k141_92_103.
- H2O + ITP -> IMP + Diphosphate + H+ in the cytosol. Nucleoside triphosphate pyrophosphorylase (itp), encoded by k141_92_103.
- Guanosine + Phosphate -> Guanine + Alpha-D-Ribose 1-phosphate in the cytosol. Purine-nucleoside phosphorylase (Guanosine), encoded by k141_172_49.
- Phosphate + Uridine -> Alpha-D-Ribose 1-phosphate + Uracil in the cytosol. Pyrimidine-nucleoside phosphorylase (uracil), encoded by k141_172_47.
- Cytidine + UTP -> CMP + UDP + H+ in the cytosol. UTP cytidine 5'-phosphotransferase, encoded by k141_253_26.
- DCTP + Uridine -> DCDP + UMP + H+ in the cytosol. DCTP uridine 5'-phosphotransferase, encoded by k141_253_26.
- Uridine + UTP -> UDP + UMP + H+ in the cytosol. UTP uridine 5'-phosphotransferase, encoded by k141_253_26.
- ATP + Uridine -> ADP + UMP + H+ in the cytosol. Uridine kinase (ATP:Uridine), encoded by k141_253_26.
- GTP + Uridine -> GDP + UMP + H+ in the cytosol. Uridine kinase (GTP:Uridine), encoded by k141_253_26.
- ITP + Uridine -> IDP + UMP + H+ in the cytosol. Uridine kinase (ITP:Uridine), encoded by k141_253_26.
- Cytidine + ITP -> CMP + IDP + H+ in the cytosol. ITP cytidine 5'-phosphotransferase, encoded by k141_58_93.